Lysine biosynthesis in Lactobacillus iners ATCC 55195
Subsystem of Lactobacillus iners ATCC 55195 (Tjmoutinho/Lactobacillus), a genome-scale metabolic model of Lactobacillus iners ATCC 55195. It holds 3 reactions.
The model file names no subsystems; reactions are grouped by the subsystem or pathway that their identifiers have in BiGG, VMH, KEGG or MetaCyc, so a group may be only a fragment of its pathway.

1. rxn03012, EC 3.5.99.-
   L-2-Amino-6-oxopimelate -> H2O + H+ + tetrahydrodipicolinate  (cytosol)

2. UDP-N-acetylmuramoyl-L-alanyl-D-glutamate:(L)-meso-2,6-diaminoheptanedioate gamma-ligase (ADP-forming), EC 6.3.2.13
   ATP + meso-2,6-Diaminopimelate + UDP-N-acetylmuramoyl-L-alanyl-D-glutamate -> ADP + Phosphate + H+ + UDP-N-acetylmuramoyl-L-alanyl-D-gamma-glutamyl-meso-2-6-diaminopimelate  (cytosol)

3. UDP-N-acetylmuramoyl-L-alanyl-D-glutamyl-meso-2,6-diaminoheptanedioate:D-alanyl-D-alanine ligase(ADP-forming), EC 6.3.2.10, 6.3.2.15
   ATP + Ala-Ala + UDP-N-acetylmuramoyl-L-alanyl-D-gamma-glutamyl-meso-2-6-diaminopimelate -> ADP + Phosphate + H+ + UDP-N-acetylmuramoyl-L-alanyl-D-glutamyl-6-carboxy-L-lysyl-D-alanyl- D-alanine  (cytosol)